A KEGG organism pathway
Organism: Chlamydia psittaci 01DC11 (Prokaryotes > Bacteria > Chlamydiota > Chlamydia)
Genes are placed on KEGG's reference pathway by orthology. The organism may not use every step.

Reactions:
  4-Methyl-2-oxopentanoate + Thiamin diphosphate => 3-Methyl-1-hydroxybutyl-ThPP. 4-Methyl-2-oxopentanoate + Thiamin diphosphate <=> 3-Methyl-1-hydroxybutyl-ThPP + CO2 (R07601, EC 1.2.4.4). Catalysed by 2-oxoisovalerate dehydrogenase E1 component: CPS0A_0363.
  3-Methyl-1-hydroxybutyl-ThPP + Enzyme N6-(lipoyl)lysine <=> [Dihydrolipoyllysine-residue (2-methylpropanoyl)transferase] S-(3-methylbutanoyl)dihydrolipoyllysine + Thiamin diphosphate (R07602, EC 1.2.4.4). Catalysed by 2-oxoisovalerate dehydrogenase E1 component: CPS0A_0363.
  Enzyme N6-(dihydrolipoyl)lysine => Enzyme N6-(lipoyl)lysine. Enzyme N6-(dihydrolipoyl)lysine + NAD+ <=> Enzyme N6-(lipoyl)lysine + NADH + H+ (R07618, EC 1.8.1.4). Catalysed by dihydrolipoyl dehydrogenase: lpdA (CPS0A_1012).
  L-Leucine <=> 4-Methyl-2-oxopentanoate. L-Leucine + H2O + NAD+ <=> 4-Methyl-2-oxopentanoate + Ammonia + NADH + H+ (R01088, EC 1.4.1.9). Catalysed by leucine dehydrogenase: CPS0A_0916.
  3-Methyl-2-oxobutanoic acid + Thiamin diphosphate => 2-Methyl-1-hydroxypropyl-ThPP. 3-Methyl-2-oxobutanoic acid + Thiamin diphosphate <=> 2-Methyl-1-hydroxypropyl-ThPP + CO2 (R07599, EC 1.2.4.4). Catalysed by 2-oxoisovalerate dehydrogenase E1 component: CPS0A_0363.
  2-Methyl-1-hydroxypropyl-ThPP + Enzyme N6-(lipoyl)lysine <=> [Dihydrolipoyllysine-residue (2-methylpropanoyl)transferase] S-(2-methylpropanoyl)dihydrolipoyllysine + Thiamin diphosphate (R07600, EC 1.2.4.4). Catalysed by 2-oxoisovalerate dehydrogenase E1 component: CPS0A_0363.
  (S)-3-Methyl-2-oxopentanoic acid + Thiamin diphosphate => 2-Methyl-1-hydroxybutyl-ThPP. (S)-3-Methyl-2-oxopentanoic acid + Thiamin diphosphate <=> 2-Methyl-1-hydroxybutyl-ThPP + CO2 (R07603, EC 1.2.4.4). Catalysed by 2-oxoisovalerate dehydrogenase E1 component: CPS0A_0363.
  Enzyme N6-(lipoyl)lysine + 2-Methyl-1-hydroxybutyl-ThPP => [Dihydrolipoyllysine-residue (2-methylpropanoyl)transferase] S-(2-methylbutanoyl)dihydrolipoyllysine + Thiamin diphosphate. 2-Methyl-1-hydroxybutyl-ThPP + Enzyme N6-(lipoyl)lysine <=> [Dihydrolipoyllysine-residue (2-methylpropanoyl)transferase] S-(2-methylbutanoyl)dihydrolipoyllysine + Thiamin diphosphate (R07604, EC 1.2.4.4). Catalysed by 2-oxoisovalerate dehydrogenase E1 component: CPS0A_0363.
  L-Valine <=> 3-Methyl-2-oxobutanoic acid. L-Valine + H2O + NAD+ <=> 3-Methyl-2-oxobutanoic acid + Ammonia + NADH + H+ (R01434, EC 1.4.1.9). Catalysed by leucine dehydrogenase: CPS0A_0916.

The pathway described above: Valine, leucine and isoleucine degradation - Chlamydia psittaci 01DC11
KEGG pathway chs00280
Class: Metabolism > Amino acid metabolism
